One subsystem of gapfilled_cpd00008_c0 (C-CoMP-STC/GEM-mit1002), a genome-scale metabolic model of an organism or community that the file does not name: 3 reactions.
The model file names no subsystems; reactions are grouped by the subsystem or pathway that their identifiers have in BiGG, VMH, KEGG or MetaCyc, so a group may be only a fragment of its pathway.

reaction | equation | compartment | EC | gene rule | PMID
2-methylcitrate synthase | H2O + Oxaloacetate + Propionyl-CoA => CoA + H+ + (1S,2S)-2-hydroxy-1-methylpropane-1,2,3-tricarboxylate | cytosol | 2.3.3.5 | - | -
2-methylcitrate dehydratase (2-methyl-trans-aconitate forming) | (1S,2S)-2-hydroxy-1-methylpropane-1,2,3-tricarboxylate <=> H2O + (1E)-1-methylprop-1-ene-1,2,3-tricarboxylate | cytosol | 4.2.1.117 | - | -
2-methylaconitate isomerase | (1E)-1-methylprop-1-ene-1,2,3-tricarboxylate <=> cis-2-Methylaconitate | cytosol | - | - | -

Subsystem: 2-methylcitrate cycle II